Pathway: Viral life cycle - HIV-1 - Cupriavidus sp. USMAA2-4
KEGG pathway cuu03250
Organism: Cupriavidus sp. USMAA2-4 (Prokaryotes > Bacteria > Betaproteobacteria > Cupriavidus)
Genes are placed on KEGG's reference pathway by orthology. The organism may not use every step.
Class: Genetic Information Processing > Information processing in viruses

Genes:
BKK79_03870: peptidylprolyl isomerase [K03767; EC 5.2.1.8]
